Cardiolipin Biosynthesis CL(i-12:0/i-12:0/i-13:0/a-15:0)[rac] (SMP0431456)

Organism: Mus musculus
Category: Metabolite Pathway / Metabolic

Description
Cardiolipin (CL) is an important component of the inner mitochondrial membrane where it constitutes about 20% of the total lipid composition. It is essential for the optimal function of numerous enzymes that are involved in mitochondrial energy metabolism (Wikipedia). Cardiolipin biosynthesis occurs mainly in the mitochondria, but there also exists an alternative synthesis route for CDP-diacylglycerol that takes place in the endoplasmic reticulum. This second route may supplement this pathway. All membrane-localized enzymes are coloured dark green in the image. First, dihydroxyacetone phosphate (or glycerone phosphate) from glycolysis is used by the cytosolic enzyme glycerol-3-phosphate dehydrogenase [NAD(+)] to synthesize sn-glycerol 3-phosphate. Second, the mitochondrial outer membrane enzyme glycerol-3-phosphate acyltransferase esterifies an acyl-group to the sn-1 position of sn-glycerol 3-phosphate to form 1-acyl-sn-glycerol 3-phosphate (lysophosphatidic acid or LPA). Third, the enzyme 1-acyl-sn-glycerol-3-phosphate acyltransferase converts LPA into phosphatidic acid (PA or 1,2-diacyl-sn-glycerol 3-phosphate) by esterifying an acyl-group to the sn-2 position of the glycerol backbone. PA is then transferred to the inner mitochondrial membrane to continue cardiolipin synthesis. Fourth, magnesium-dependent phosphatidate cytidylyltransferase catalyzes the conversion of PA into CDP-diacylglycerol. Fifth, CDP-diacylglycerol--glycerol-3-phosphate 3-phosphatidyltransferase synthesizes phosphatidylglycerophosphate (PGP). Sixth, phosphatidylglycerophosphatase and protein-tyrosine phosphatase dephosphorylates PGP to form phosphatidylglycerol (PG). Last, cardiolipin synthase catalyzes the synthesis of cardiolipin by transferring a phosphatidyl group from a second CDP-diacylglycerol to PG. It requires a divalent metal cation cofactor.

Reactions among these elements
1. Dihydroxyacetone phosphate + NADH => Glycerol 3-phosphate + NAD; catalysed by Glycerol-3-phosphate dehydrogenase [NAD(+)], cytoplasmic (Gpd1)
2. Isododecanoyl-CoA + Glycerol 3-phosphate => Coenzyme A + LysoPA(i-12:0/0:0); catalysed by Glycerol-3-phosphate acyltransferase
3. LysoPA(i-12:0/0:0) + Isododecanoyl-CoA => PA(i-12:0/i-12:0) + Coenzyme A; catalysed by 1-Acyl-sn-glycerol-3-phosphate acyltransferase epsilon
4. Cytidine triphosphate + PA(i-12:0/i-12:0) => Pyrophosphate + CDP-DG(i-12:0/i-12:0); catalysed by Phosphatidate cytidylyltransferase 2
5. CDP-DG(i-12:0/i-12:0) + Glycerol 3-phosphate => PGP(i-12:0/i-12:0) + Cytidine monophosphate; catalysed by CDP-diacylglycerol--glycerol-3-phosphate 3-phosphatidyltransferase, mitochondrial

Proteins
Glycerol-3-phosphate dehydrogenase [NAD(+)], cytoplasmic (Gpd1, P13707); Glycerol-3-phosphate dehydrogenase [NAD(+)], cytoplasmic (Gpd1, Q5DTS5); 1-Acyl-sn-glycerol-3-phosphate acyltransferase epsilon (Agpat5, Q9D1E8); 1-acyl-sn-glycerol-3-phosphate acyltransferase epsilon (Agpat5, Q8CGN6); Phosphatidate cytidylyltransferase 2 (Cds2, Q99L43); Phosphatidate cytidylyltransferase 2 (Cds2, Q6NSU1); CDP-diacylglycerol--glycerol-3-phosphate 3-phosphatidyltransferase, mitochondrial (Pgs1, Q8BHF7); CDP-diacylglycerol--glycerol-3-phosphate 3-phosphatidyltransferase, mitochondrial (Pgs1, Q8R4R7); Phosphatidylglycerophosphatase and protein-tyrosine phosphatase 1 (Ptpmt1, Q66GT5); Phosphatidylglycerophosphatase and protein-tyrosine phosphatase 1 (Ptpmt1, Q9D622); Glycerol-3-phosphate acyltransferase; Cardiolipin synthase

Genes in the diagram
Gpam, Crls1

Metabolites
CDP-DG(i-12:0/i-12:0); CDP-DG(i-13:0/a-15:0); Coenzyme A; Cytidine monophosphate; Cytidine triphosphate; Dihydroxyacetone phosphate; Glycerol 3-phosphate; Hydrogen Ion; Isododecanoyl-CoA; LysoPA(i-12:0/0:0); NAD; NADH; PA(i-12:0/i-12:0); PG(16:0/16:0); PGP(i-12:0/i-12:0); Phosphate; Pyrophosphate; Water

References
PMID 3027100, PMID 3755721, PMID 3015943, PMID 1721057, PMID 16682971, PMID 16141072